# Carbon metabolism - Methanofollis formosanus
KEGG pathway mfk01200
Organism: Methanofollis formosanus (Prokaryotes > Archaea > Methanobacteriota > Methanofollis)
Genes are placed on KEGG's reference pathway by orthology. The organism may not use every step.
Only part of this genome's gene assignments is listed here.
Class: Pathway map

Carbon metabolism is the most basic aspect of life. This map presents an overall view of central carbon metabolism, where the number of carbons is shown for each compound denoted by a circle, excluding a cofactor (CoA, CoM, THF, or THMPT) that is replaced by an asterisk. The map contains carbon utilization pathways of glycolysis (map00010), pentose phosphate pathway (map00030), and citrate cycle (map00020), and six known carbon fixation pathways (map00710 and map00720) as well as some pathways of methane metabolism (map00680). The six carbon fixation pathways are: (1) reductive pentose phosphate cycle (Calvin cycle) in plants and cyanobacteria that perform oxygenic photosynthesis, (2) reductive citrate cycle in photosynthetic green sulfur bacteria and some chemolithoautotrophs, (3) 3-hydroxypropionate bi-cycle in photosynthetic green nonsulfur bacteria, two variants of 4-hydroxybutyrate pathways in Crenarchaeota called (4) hydroxypropionate-hydroxybutyrate cycle and (5) dicarboxylate-hydroxybutyrate cycle, and (6) reductive acetyl-CoA pathway in methanogenic bacteria.

## Methanogenesis, CO2 => methane (module M00567, complete in this genome)
Step 1: CO2 <=> Formylmethanofuran. Formylmethanofuran + 2 Oxidized ferredoxin + H2O <=> Methanofuran + 2 Reduced ferredoxin + CO2 + 2 H+ (R03015, EC 1.2.7.12). Catalysed by formylmethanofuran dehydrogenase subunit A: E2N92_02705, E2N92_06195; formylmethanofuran dehydrogenase subunit B: E2N92_02700, E2N92_06190; formylmethanofuran dehydrogenase subunit C: E2N92_02710, E2N92_06200; formylmethanofuran dehydrogenase subunit D: E2N92_02695, E2N92_06185; 4Fe-4S ferredoxin: E2N92_06160; 4Fe-4S ferredoxin: E2N92_06155; formylmethanofuran dehydrogenase subunit E: E2N92_08640.
Step 2: Formylmethanofuran => 5-Formyl-5,6,7,8-tetrahydromethanopterin. Formylmethanofuran + 5,6,7,8-Tetrahydromethanopterin <=> Methanofuran + 5-Formyl-5,6,7,8-tetrahydromethanopterin (R03390, EC 2.3.1.101). Catalysed by formylmethanofuran--tetrahydromethanopterin N-formyltransferase: fhcD (E2N92_06150).
Step 3: 5-Formyl-5,6,7,8-tetrahydromethanopterin <=> 5,10-Methenyltetrahydromethanopterin. 5,10-Methenyltetrahydromethanopterin + H2O <=> 5-Formyl-5,6,7,8-tetrahydromethanopterin + H+ (R03464, EC 3.5.4.27). Catalysed by methenyltetrahydromethanopterin cyclohydrolase: mch (E2N92_11075).
Step 4: 5,10-Methenyltetrahydromethanopterin => 5,10-Methylenetetrahydromethanopterin. 5,10-Methylenetetrahydromethanopterin + Coenzyme F420 + H+ <=> 5,10-Methenyltetrahydromethanopterin + Reduced coenzyme F420 (R04456, EC 1.5.98.1). Catalysed by methylenetetrahydromethanopterin dehydrogenase: E2N92_06500.
Step 5: 5,10-Methylenetetrahydromethanopterin => 5-Methyl-5,6,7,8-tetrahydromethanopterin. 5,10-Methylenetetrahydromethanopterin + Reduced coenzyme F420 <=> 5-Methyl-5,6,7,8-tetrahydromethanopterin + Coenzyme F420 (R04464, EC 1.5.98.2). Catalysed by 5,10-methylenetetrahydromethanopterin reductase: E2N92_06510.
Step 6: 5-Methyl-5,6,7,8-tetrahydromethanopterin + Coenzyme M => 2-(Methylthio)ethanesulfonate. 5-Methyl-5,6,7,8-tetrahydromethanopterin + Coenzyme M + 2 Sodium cation(side 1) <=> 5,6,7,8-Tetrahydromethanopterin + 2-(Methylthio)ethanesulfonate + 2 Sodium cation(side 2) (R04347, EC 7.2.1.4). Catalysed by tetrahydromethanopterin S-methyltransferase subunit A: E2N92_06250, mtrA (E2N92_06260); tetrahydromethanopterin S-methyltransferase subunit B: mtrB (E2N92_06245); tetrahydromethanopterin S-methyltransferase subunit C: E2N92_06240; tetrahydromethanopterin S-methyltransferase subunit D: E2N92_06235; tetrahydromethanopterin S-methyltransferase subunit E: E2N92_06230; tetrahydromethanopterin S-methyltransferase subunit F: E2N92_06255; tetrahydromethanopterin S-methyltransferase subunit H: E2N92_06265.
Step 7: 2-(Methylthio)ethanesulfonate + Coenzyme B => Methane + Coenzyme M 7-mercaptoheptanoylthreonine-phosphate heterodisulfide. Coenzyme B + 2-(Methylthio)ethanesulfonate <=> Coenzyme M 7-mercaptoheptanoylthreonine-phosphate heterodisulfide + Methane (R04541, EC 2.8.4.1). Catalysed by methyl-coenzyme M reductase alpha subunit: mcrA (E2N92_03845), mcrA (E2N92_06225); methyl-coenzyme M reductase beta subunit: mcrB (E2N92_03830), mcrB (E2N92_06205); methyl-coenzyme M reductase gamma subunit: mcrG (E2N92_03840), mcrG (E2N92_06220).
Step 8: Coenzyme M 7-mercaptoheptanoylthreonine-phosphate heterodisulfide => Coenzyme B + Coenzyme M. Coenzyme B + Coenzyme M + 2 Oxidized ferredoxin <=> Coenzyme M 7-mercaptoheptanoylthreonine-phosphate heterodisulfide + 2 Reduced ferredoxin + 2 H+ (R11931, EC 1.8.7.3). Catalysed by heterodisulfide reductase subunit A2: E2N92_06175, E2N92_10285; heterodisulfide reductase subunit B2: hdrB (E2N92_06170); heterodisulfide reductase subunit C2: hdrC (E2N92_06165). Alternatively: Coenzyme B + Coenzyme M + 2 Coenzyme F420 + 2 Reduced ferredoxin + 2 H+ <=> Coenzyme M 7-mercaptoheptanoylthreonine-phosphate heterodisulfide + 2 Reduced coenzyme F420 + 2 Oxidized ferredoxin (R11928, EC 1.8.98.4). Catalysed by heterodisulfide reductase subunit A2: E2N92_06175, E2N92_10285; heterodisulfide reductase subunit B2: hdrB; heterodisulfide reductase subunit C2: hdrC. Alternatively: Coenzyme B + Coenzyme M + 2 Reduced ferredoxin + 2 H+ <=> Coenzyme M 7-mercaptoheptanoylthreonine-phosphate heterodisulfide + 2 Oxidized ferredoxin + 2 Hydrogen (R11943, EC 1.8.98.5). Catalysed by heterodisulfide reductase subunit A2: E2N92_06175, E2N92_10285; heterodisulfide reductase subunit B2: hdrB; heterodisulfide reductase subunit C2: hdrC; F420-non-reducing hydrogenase large subunit: E2N92_04465; F420-non-reducing hydrogenase iron-sulfur subunit: E2N92_06180; F420-non-reducing hydrogenase small subunit: E2N92_04470. Alternatively: Coenzyme B + Coenzyme M + 2 Reduced ferredoxin + 2 CO2 + 2 H+ <=> Coenzyme M 7-mercaptoheptanoylthreonine-phosphate heterodisulfide + 2 Oxidized ferredoxin + 2 Formate (R11944, EC 1.8.98.6). Catalysed by formate dehydrogenase (coenzyme F420) beta subunit: E2N92_03500; heterodisulfide reductase subunit A2: E2N92_06175, E2N92_10285; heterodisulfide reductase subunit B2: hdrB; heterodisulfide reductase subunit C2: hdrC; F420-non-reducing hydrogenase iron-sulfur subunit: E2N92_06180; formate dehydrogenase (coenzyme F420) alpha subunit: E2N92_03505.

## Incomplete reductive citrate cycle, acetyl-CoA => oxoglutarate (module M00620, complete in this genome)
Step 1: Acetyl-CoA <=> Pyruvate. 2 Reduced ferredoxin + Acetyl-CoA + CO2 + 2 H+ <=> 2 Oxidized ferredoxin + Pyruvate + CoA (R01196, EC 1.2.7.1, 1.2.7.11). Catalysed by pyruvate ferredoxin oxidoreductase alpha subunit: porA (E2N92_07465), porA (E2N92_11120); pyruvate ferredoxin oxidoreductase beta subunit: E2N92_07460, E2N92_11125; pyruvate ferredoxin oxidoreductase delta subunit: E2N92_07475, E2N92_11115; pyruvate ferredoxin oxidoreductase gamma subunit: E2N92_11110; 2-oxoglutarate/2-oxoacid ferredoxin oxidoreductase subunit alpha: E2N92_04660, E2N92_12000; 2-oxoglutarate/2-oxoacid ferredoxin oxidoreductase subunit beta: E2N92_04665, E2N92_11995; 2-oxoisovalerate/pyruvate ferredoxin oxidoreductase gamma subunit: E2N92_07470.
Step 2: Pyruvate => Oxaloacetate. ATP + Pyruvate + HCO3- <=> ADP + Orthophosphate + Oxaloacetate (R00344, EC 6.4.1.1). Catalysed by pyruvate carboxylase subunit A: E2N92_01745; pyruvate carboxylase subunit B: oadA (E2N92_01750).
Step 3: Oxaloacetate <=> (S)-Malate. (S)-Malate + NAD+ <=> Oxaloacetate + NADH + H+ (R00342, EC 1.1.1.37). Catalysed by malate dehydrogenase: E2N92_08225, E2N92_11725.
Step 4: (S)-Malate <=> Fumarate. (S)-Malate <=> Fumarate + H2O (R01082, EC 4.2.1.2). Catalysed by fumarate hydratase subunit alpha: E2N92_12015; fumarate hydratase subunit beta: E2N92_12010.
Step 5: Fumarate <=> Succinate. Fumarate + Coenzyme M + Coenzyme B <=> Succinate + Coenzyme M 7-mercaptoheptanoylthreonine-phosphate heterodisulfide (R10660, EC 1.3.4.1). Catalysed by fumarate reductase (CoM/CoB) subunit A: E2N92_08990; fumarate reductase (CoM/CoB) subunit B: E2N92_08985.
Step 6: Succinate <=> Succinyl-CoA. ATP + Succinate + CoA <=> ADP + Orthophosphate + Succinyl-CoA (R00405, EC 6.2.1.5). Catalysed by succinyl-CoA synthetase alpha subunit: sucD (E2N92_11980); succinyl-CoA synthetase beta subunit: sucC (E2N92_11985).
Step 7: Succinyl-CoA <=> 2-Oxoglutarate. 2 Reduced ferredoxin + Succinyl-CoA + CO2 + 2 H+ <=> 2 Oxidized ferredoxin + 2-Oxoglutarate + CoA (R01197, EC 1.2.7.11, 1.2.7.3). Catalysed by 2-oxoglutarate/2-oxoacid ferredoxin oxidoreductase subunit alpha: E2N92_04660, E2N92_12000; 2-oxoglutarate/2-oxoacid ferredoxin oxidoreductase subunit beta: E2N92_04665, E2N92_11995; 2-oxoglutarate ferredoxin oxidoreductase subunit delta: E2N92_12005; 2-oxoglutarate ferredoxin oxidoreductase subunit gamma: E2N92_11990.

## Pentose phosphate pathway, archaea, fructose-6P => ribose-5P (module M00580, complete in this genome)
Step 1: D-Fructose 6-phosphate <=> D-arabino-Hex-3-ulose 6-phosphate. D-arabino-Hex-3-ulose 6-phosphate <=> D-Fructose 6-phosphate (R05339, EC 5.3.1.27). Catalysed by 6-phospho-3-hexuloisomerase: hxlB (E2N92_01360), E2N92_10100; 3-hexulose-6-phosphate synthase / 6-phospho-3-hexuloisomerase: E2N92_11430.
Step 2: D-arabino-Hex-3-ulose 6-phosphate <=> D-Ribulose 5-phosphate. D-Ribulose 5-phosphate + Formaldehyde <=> D-arabino-Hex-3-ulose 6-phosphate (R05338, EC 4.1.2.43). Catalysed by bifunctional enzyme Fae/Hps: E2N92_03715; 3-hexulose-6-phosphate synthase / 6-phospho-3-hexuloisomerase: E2N92_11430.
Step 3: D-Ribulose 5-phosphate <=> D-Ribose 5-phosphate. D-Ribose 5-phosphate <=> D-Ribulose 5-phosphate (R01056, EC 5.3.1.6). Catalysed by ribose 5-phosphate isomerase A: rpiA (E2N92_03540).

## Glycolysis (Embden-Meyerhof pathway), glucose => pyruvate (module M00001, partly present)
Step 1: alpha-D-Glucose => alpha-D-Glucose 6-phosphate. ATP + alpha-D-Glucose <=> ADP + alpha-D-Glucose 6-phosphate (R01786, EC 2.7.1.2). Catalysed by glucokinase: E2N92_07120.
Step 2: alpha-D-Glucose 6-phosphate <=> D-Fructose 6-phosphate (R13199, EC 5.3.1.9). Catalysed by glucose-6-phosphate isomerase, archaeal: E2N92_09360.
Step 3: D-Fructose 6-phosphate => D-Fructose 1,6-bisphosphate. Reaction R00756 or R05805.
Step 4: D-Fructose 1,6-bisphosphate <=> Glycerone phosphate + D-Glyceraldehyde 3-phosphate (R01068, EC 4.1.2.13). Catalysed by fructose 1,6-bisphosphate aldolase/phosphatase: E2N92_01870; fructose-bisphosphate aldolase / 6-deoxy-5-ketofructose 1-phosphate synthase: E2N92_01880; fructose-bisphosphate aldolase / 2-amino-3,7-dideoxy-D-threo-hept-6-ulosonate synthase: E2N92_08845, E2N92_08850.
Step 5: Glycerone phosphate <=> D-Glyceraldehyde 3-phosphate. D-Glyceraldehyde 3-phosphate <=> Glycerone phosphate (R01015, EC 5.3.1.1). Catalysed by triosephosphate isomerase (TIM): tpiA (E2N92_00310).
Step 6: D-Glyceraldehyde 3-phosphate <=> 3-Phospho-D-glyceroyl phosphate. D-Glyceraldehyde 3-phosphate + Orthophosphate + NAD+ <=> 3-Phospho-D-glyceroyl phosphate + NADH + H+ (R01061, EC 1.2.1.59). Catalysed by glyceraldehyde-3-phosphate dehydrogenase (NAD(P)+) (phosphorylating): E2N92_08055. Alternatively: D-Glyceraldehyde 3-phosphate + Orthophosphate + NADP+ <=> 3-Phospho-D-glyceroyl phosphate + NADPH + H+ (R01063, EC 1.2.1.59). Catalysed by glyceraldehyde-3-phosphate dehydrogenase (NAD(P)+) (phosphorylating): E2N92_08055.
Step 7: 3-Phospho-D-glyceroyl phosphate <=> 3-Phospho-D-glycerate. ATP + 3-Phospho-D-glycerate <=> ADP + 3-Phospho-D-glyceroyl phosphate (R01512, EC 2.7.2.3). Catalysed by phosphoglycerate kinase: E2N92_09310.
Step 8: 3-Phospho-D-glycerate <=> 2-Phospho-D-glycerate. 2-Phospho-D-glycerate <=> 3-Phospho-D-glycerate (R01518, EC 5.4.2.11, 5.4.2.12). Catalysed by 2,3-bisphosphoglycerate-dependent phosphoglycerate mutase: gpmA (E2N92_11425); 2,3-bisphosphoglycerate-independent phosphoglycerate mutase: E2N92_11090.
Step 9: 2-Phospho-D-glycerate <=> Phosphoenolpyruvate. 2-Phospho-D-glycerate <=> Phosphoenolpyruvate + H2O (R00658, EC 4.2.1.11). Catalysed by enolase 1/2/3: E2N92_09780.
Step 10: Phosphoenolpyruvate => Pyruvate. Reaction R00200.

## Reductive citrate cycle (Arnon-Buchanan cycle) (module M00173, partly present)
Step 1: Acetyl-CoA <=> Pyruvate. Reaction R01196 (porA, E2N92_07460, E2N92_11125, E2N92_07475, E2N92_11115, E2N92_11110, E2N92_04660, E2N92_12000, E2N92_04665, E2N92_11995, E2N92_07470), as in step 1 of module M00620.
Step 2: Pyruvate => Phosphoenolpyruvate. ATP + Pyruvate + H2O <=> AMP + Phosphoenolpyruvate + Orthophosphate (R00199, EC 2.7.9.2). Catalysed by pyruvate, water dikinase: ppsA (E2N92_09585).
Step 3: Phosphoenolpyruvate => Oxaloacetate. Orthophosphate + Oxaloacetate <=> H2O + Phosphoenolpyruvate + CO2 (R00345, EC 4.1.1.31). Catalysed by phosphoenolpyruvate carboxylase: E2N92_09720.
Alternative to steps 2-3: Pyruvate => Oxaloacetate. Reaction R00344 (E2N92_01745, oadA), as in step 2 of module M00620.
Step 4: Oxaloacetate <=> (S)-Malate. Reaction R00342 (E2N92_08225, E2N92_11725), as in step 3 of module M00620.
Step 5: (S)-Malate <=> Fumarate. Reaction R01082 (E2N92_12015, E2N92_12010), as in step 4 of module M00620.
Step 6: Fumarate <=> Succinate. Quinone + Succinate <=> Hydroquinone + Fumarate (R02164, EC 1.3.5.1). Catalysed by succinate dehydrogenase flavoprotein subunit: E2N92_02335; succinate dehydrogenase iron-sulfur subunit: E2N92_02330.
Step 7: Succinate <=> Succinyl-CoA. Reaction R00405 (sucD, sucC), as in step 6 of module M00620.
Step 8: Succinyl-CoA <=> 2-Oxoglutarate. Reaction R01197 (E2N92_04660, E2N92_12000, E2N92_04665, E2N92_11995, E2N92_12005, E2N92_11990), as in step 7 of module M00620.
Step 9: 2-Oxoglutarate <=> Isocitrate. Reaction R00267.
Step 10: Isocitrate => cis-Aconitate. Reaction R01900.
Step 11: cis-Aconitate => Citrate. Reaction R01325.
Step 12: Citrate => (3S)-Citryl-CoA. Reaction R01322.
Step 13: (3S)-Citryl-CoA => Oxaloacetate + Acetyl-CoA. Reaction R00354.

## Reductive pentose phosphate cycle (Calvin cycle) (module M00165, partly present)
Step 1: CO2 + D-Ribulose 1,5-bisphosphate => 3-Phospho-D-glycerate. D-Ribulose 1,5-bisphosphate + CO2 + H2O <=> 2 3-Phospho-D-glycerate (R00024, EC 4.1.1.39). Catalysed by ribulose-bisphosphate carboxylase large chain: E2N92_06735.
Step 2: 3-Phospho-D-glycerate <=> 3-Phospho-D-glyceroyl phosphate. Reaction R01512 (E2N92_09310), as in step 7 of module M00001.
Step 3: 3-Phospho-D-glyceroyl phosphate <=> D-Glyceraldehyde 3-phosphate. Reaction R01061 (E2N92_08055), as in step 6 of module M00001. Alternatively: Reaction R01063 (E2N92_08055), as in step 6 of module M00001.
Step 4: D-Glyceraldehyde 3-phosphate <=> Glycerone phosphate. Reaction R01015 (tpiA), as in step 5 of module M00001.
Step 5: D-Glyceraldehyde 3-phosphate + Glycerone phosphate <=> D-Fructose 1,6-bisphosphate. Reaction R01068 (E2N92_01870, E2N92_01880, E2N92_08845, E2N92_08850), as in step 4 of module M00001.
Step 6: D-Fructose 1,6-bisphosphate => D-Fructose 6-phosphate. D-Fructose 1,6-bisphosphate + H2O <=> D-Fructose 6-phosphate + Orthophosphate (R00762, EC 3.1.3.11). Catalysed by fructose 1,6-bisphosphate aldolase/phosphatase: E2N92_01870; fructose-1,6-bisphosphatase I: E2N92_01875.
Step 7: D-Fructose 6-phosphate + D-Glyceraldehyde 3-phosphate <=> D-Erythrose 4-phosphate + D-Xylulose 5-phosphate. Reaction R01067.
Step 8: D-Erythrose 4-phosphate + Glycerone phosphate => Sedoheptulose 1,7-bisphosphate. Reaction R01829.
Step 9: From the product of step 7: D-Erythrose 4-phosphate + D-Fructose 6-phosphate <=> Sedoheptulose 7-phosphate + D-Glyceraldehyde 3-phosphate. Reaction R08575.
Step 10: From the product of step 8: Sedoheptulose 1,7-bisphosphate => Sedoheptulose 7-phosphate. Reaction R01845.
Step 11: Sedoheptulose 7-phosphate + D-Glyceraldehyde 3-phosphate <=> D-Ribose 5-phosphate + D-Xylulose 5-phosphate. Reaction R01641.
Step 12: D-Ribose 5-phosphate <=> D-Ribulose 5-phosphate. Reaction R01056 (rpiA), as in step 3 of module M00580.
Step 13: From the product of step 11: D-Xylulose 5-phosphate <=> D-Ribulose 5-phosphate. Reaction R01529.
Step 14: D-Ribulose 5-phosphate => D-Ribulose 1,5-bisphosphate. ATP + D-Ribulose 5-phosphate <=> ADP + D-Ribulose 1,5-bisphosphate (R01523, EC 2.7.1.19). Catalysed by phosphoribulokinase: E2N92_03235.

## Methanogenesis, acetate => methane (module M00357, partly present)
Step 1: Acetate <=> Acetyl phosphate. Reaction R00315.
Step 2: Acetyl phosphate <=> Acetyl-CoA. Reaction R00230.
Alternative to steps 1-2: Acetate => Acetyl-CoA. ATP + Acetate + CoA <=> AMP + Diphosphate + Acetyl-CoA (R00235, EC 6.2.1.1). Catalysed by acetyl-CoA synthetase: E2N92_00075, E2N92_00080, acs (E2N92_03555), acs (E2N92_08560).
Step 3: Acetyl-CoA => 5-Methyl-5,6,7,8-tetrahydromethanopterin. Acetyl-CoA + 5,6,7,8-Tetrahydromethanopterin <=> CoA + 5-Methyl-5,6,7,8-tetrahydromethanopterin + CO (R09096). Catalysed by acetyl-CoA decarbonylase/synthase, CODH/ACS complex subunit delta: E2N92_11685; acetyl-CoA decarbonylase/synthase, CODH/ACS complex subunit gamma: E2N92_11680.
Step 4: 5-Methyl-5,6,7,8-tetrahydromethanopterin + Coenzyme M => 2-(Methylthio)ethanesulfonate. Reaction R04347 (E2N92_06250, mtrA, mtrB, E2N92_06240, E2N92_06235, E2N92_06230, E2N92_06255, E2N92_06265), as in step 6 of module M00567.
Step 5: 2-(Methylthio)ethanesulfonate + Coenzyme B => Methane + Coenzyme M 7-mercaptoheptanoylthreonine-phosphate heterodisulfide. Reaction R04541 (mcrA, mcrB, mcrG), as in step 7 of module M00567.
Step 6: Coenzyme M 7-mercaptoheptanoylthreonine-phosphate heterodisulfide => Coenzyme B + Coenzyme M. Reaction R11931 (E2N92_06175, E2N92_10285, hdrB, hdrC), as in step 8 of module M00567. Alternatively: Reaction R11928 (E2N92_06175, E2N92_10285, hdrB, hdrC), as in step 8 of module M00567. Alternatively: Reaction R11943 (E2N92_06175, E2N92_10285, hdrB, hdrC, E2N92_04465, E2N92_06180, E2N92_04470), as in step 8 of module M00567. Alternatively: Reaction R11944 (E2N92_03500, E2N92_06175, E2N92_10285, hdrB, hdrC, E2N92_06180, E2N92_03505), as in step 8 of module M00567.

## Further reactions
Acetoacetyl-CoA <=> Acetyl-CoA. 2 Acetyl-CoA <=> CoA + Acetoacetyl-CoA (R00238, EC 2.3.1.9). Catalysed by acetyl-CoA C-acetyltransferase: E2N92_08670.
D-Ribulose 1,5-bisphosphate => 2-Phosphoglycolate + 3-Phospho-D-glycerate. D-Ribulose 1,5-bisphosphate + Oxygen <=> 3-Phospho-D-glycerate + 2-Phosphoglycolate (R03140, EC 4.1.1.39). Catalysed by ribulose-bisphosphate carboxylase large chain: E2N92_06735.
Glycine => L-Serine. 5,10-Methylenetetrahydrofolate + Glycine + H2O <=> Tetrahydrofolate + L-Serine (R00945, EC 2.1.2.1). Catalysed by glycine hydroxymethyltransferase: E2N92_09665.
Glycine => Ammonia. Glycine + Tetrahydrofolate + NAD+ <=> 5,10-Methylenetetrahydrofolate + Ammonia + CO2 + NADH + H+ (R01221, EC 1.4.1.27). Catalysed by dihydrolipoyl dehydrogenase: E2N92_09335.
(S)-Malate <=> Pyruvate. (S)-Malate + NAD+ <=> Pyruvate + CO2 + NADH + H+ (R00214, EC 1.1.1.38). Catalysed by malate dehydrogenase (oxaloacetate-decarboxylating): E2N92_02340.
CO2 <=> CO. CO + H2O + 2 Oxidized ferredoxin <=> CO2 + 2 Reduced ferredoxin + 2 H+ (R07157, EC 1.2.7.4). Catalysed by anaerobic carbon-monoxide dehydrogenase catalytic subunit: cooS (E2N92_01250).
10-Formyltetrahydrofolate => 5,10-Methenyltetrahydrofolate. 5,10-Methenyltetrahydrofolate + H2O <=> 10-Formyltetrahydrofolate + H+ (R01655, EC 3.5.4.9). Catalysed by methylenetetrahydrofolate dehydrogenase (NADP+) / methenyltetrahydrofolate cyclohydrolase: folD (E2N92_09660).
5,10-Methenyltetrahydrofolate => 5,10-Methylenetetrahydrofolate. 5,10-Methylenetetrahydrofolate + NADP+ <=> 5,10-Methenyltetrahydrofolate + NADPH (R01220, EC 1.5.1.5). Catalysed by methylenetetrahydrofolate dehydrogenase (NADP+) / methenyltetrahydrofolate cyclohydrolase: folD.
5-Methyltetrahydrofolate + CO => Acetyl-CoA + Tetrahydrofolate. Tetrahydrofolate + Acetyl-CoA <=> 5-Methyltetrahydrofolate + CoA + CO (R10243, EC 2.3.1.169). Catalysed by acetyl-CoA decarbonylase/synthase, CODH/ACS complex subunit delta: E2N92_11685; acetyl-CoA decarbonylase/synthase, CODH/ACS complex subunit gamma: E2N92_11680; acetyl-CoA synthase: cdhC (E2N92_11690).
Dihydrolipoylprotein => Lipoylprotein. Dihydrolipoylprotein + NAD+ <=> Lipoylprotein + NADH + H+ (R03815, EC 1.8.1.4). Catalysed by dihydrolipoyl dehydrogenase: E2N92_09335.
3-Phospho-D-glycerate => 3-Phosphonooxypyruvate. 3-Phospho-D-glycerate + NAD+ <=> 3-Phosphonooxypyruvate + NADH + H+ (R01513, EC 1.1.1.95). Catalysed by D-3-phosphoglycerate dehydrogenase / 2-oxoglutarate reductase: E2N92_09580.
L-Serine => O-Acetyl-L-serine. L-Serine + Acetyl-CoA <=> O-Acetyl-L-serine + CoA (R00586, EC 2.3.1.30). Catalysed by serine O-acetyltransferase: E2N92_07630.
CO => Acetyl-CoA. Acetyl-CoA + Tetrahydrosarcinapterin <=> CoA + 5-Methyl-H4SPT + CO (R10219). Catalysed by acetyl-CoA decarbonylase/synthase, CODH/ACS complex subunit delta: E2N92_11685; acetyl-CoA decarbonylase/synthase, CODH/ACS complex subunit gamma: E2N92_11680.
D-Ribose 5-phosphate <=> 5-Phospho-alpha-D-ribose 1-diphosphate. ATP + D-Ribose 5-phosphate <=> AMP + 5-Phospho-alpha-D-ribose 1-diphosphate (R01049, EC 2.7.6.1). Catalysed by ribose-phosphate pyrophosphokinase: E2N92_09215.
2-Oxoglutarate <=> L-Glutamate. L-Glutamate + NADP+ + H2O <=> 2-Oxoglutarate + Ammonia + NADPH + H+ (R00248, EC 1.4.1.3). Catalysed by glutamate dehydrogenase (NAD(P)+): E2N92_05185, E2N92_13145.
D-Glyceraldehyde => D-Glycerate. D-Glyceraldehyde + H2O + Oxidized ferredoxin <=> D-Glycerate + H+ + Reduced ferredoxin (R08571, EC 1.2.7.5). Catalysed by aldehyde:ferredoxin oxidoreductase: E2N92_05200, E2N92_08770, E2N92_08805.
Pyruvate => Acetyl-CoA. Pyruvate + CoA + NAD+ <=> Acetyl-CoA + CO2 + NADH + H+ (R00209, EC 1.2.1.104). Catalysed by dihydrolipoyl dehydrogenase: E2N92_09335.
2-Oxoglutarate => Succinyl-CoA. 2-Oxoglutarate + CoA + NAD+ <=> Succinyl-CoA + CO2 + NADH + H+ (R08549, EC 1.2.1.105). Catalysed by dihydrolipoyl dehydrogenase: E2N92_09335.
alpha-D-Glucose 6-phosphate <=> beta-D-Fructose 6-phosphate (R02740, EC 5.3.1.9). Catalysed by glucose-6-phosphate isomerase, archaeal: E2N92_09360.
Ammonia => Carbamoyl phosphate. ATP + Ammonia + HCO3- <=> ADP + Carbamoyl phosphate + H2O (R00150, EC 2.7.2.2). Catalysed by carbamate kinase: arcC (E2N92_11470).
Formylmethanofuran => Formate. Formylmethanofuran + H2O <=> Formate + Methanofuran (R08060, EC 1.2.7.12). Catalysed by formylmethanofuran dehydrogenase subunit A: E2N92_02705, E2N92_06195; formylmethanofuran dehydrogenase subunit B: E2N92_02700, E2N92_06190; formylmethanofuran dehydrogenase subunit C: E2N92_02710, E2N92_06200; formylmethanofuran dehydrogenase subunit D: E2N92_02695, E2N92_06185; 4Fe-4S ferredoxin: E2N92_06160; 4Fe-4S ferredoxin: E2N92_06155; formylmethanofuran dehydrogenase subunit E: E2N92_08640.
Formate => CO2. Formate + Coenzyme F420 <=> CO2 + Reduced coenzyme F420 (R10797, EC 1.17.98.3). Catalysed by formate dehydrogenase (coenzyme F420) beta subunit: E2N92_03500; formate dehydrogenase (coenzyme F420) alpha subunit: E2N92_03505.
Links Coenzyme M + 5-Methyl-H4SPT and 2-(Methylthio)ethanesulfonate + Tetrahydrosarcinapterin. 5-Methyl-H4SPT + Coenzyme M + 2 Sodium cation(side 1) <=> Tetrahydrosarcinapterin + 2-(Methylthio)ethanesulfonate + 2 Sodium cation(side 2) (R12291, EC 7.2.1.4). Catalysed by tetrahydromethanopterin S-methyltransferase subunit A: E2N92_06250, mtrA; tetrahydromethanopterin S-methyltransferase subunit B: mtrB; tetrahydromethanopterin S-methyltransferase subunit C: E2N92_06240; tetrahydromethanopterin S-methyltransferase subunit D: E2N92_06235; tetrahydromethanopterin S-methyltransferase subunit E: E2N92_06230; tetrahydromethanopterin S-methyltransferase subunit F: E2N92_06255; tetrahydromethanopterin S-methyltransferase subunit H: E2N92_06265.
Formaldehyde => 5,10-Methylenetetrahydromethanopterin. 5,6,7,8-Tetrahydromethanopterin + Formaldehyde <=> 5,10-Methylenetetrahydromethanopterin + H2O (R08058, EC 4.2.1.147). Catalysed by bifunctional enzyme Fae/Hps: E2N92_03715.

## Modules complete in this genome
PRPP biosynthesis, ribose-5P => PRPP (M00005)
Incomplete reductive citrate cycle, acetyl-CoA => oxoglutarate (M00620)
Methanogenesis, CO2 => methane (M00567)
Pentose phosphate pathway, archaea, fructose-6P => ribose-5P (M00580)
CAM (Crassulacean acid metabolism), dark (M00168)
Pyruvate oxidation, pyruvate => acetyl-CoA (M00307)
